One subsystem of AGORA2 Helicobacter pylori HP260Bi, a genome-scale metabolic model of Helicobacter pylori HP260Bi, version 2.01: 11 reactions and 7 genes.
Reactions are grouped by the subsystem they have in other AGORA2 strains.

reaction | equation | compartment | EC | gene rule | PMID
adenylsuccinate lyase | N6-(1,2-Dicarboxyethyl)-AMP ⇌ AMP + Fumarate | cytoplasm | 4.3.2.2 | WP_001932528.1 or HMPREF1452_RS02485 or HMPREF1452_RS02485 or WP_001932528.1 | -
adenylosuccinate lyase | (S)-2-[5-Amino-1-(5-phospho-D-ribosyl)imidazole-4-carboxamido]succinate ⇌ 5-Amino-1-(5-Phospho-D-ribosyl)imidazole-4-carboxamide + Fumarate | cytoplasm | 4.3.2.2 | WP_001932528.1 or HMPREF1452_RS02485 or WP_001932528.1 or HMPREF1452_RS02485 | -
Phosphoribosylaminoimidazolecarboxamide Formyltransferase | 10-Formyltetrahydrofolate + 5-Amino-1-(5-Phospho-D-ribosyl)imidazole-4-carboxamide ⇌ 5-Formamido-1-(5-phospho-D-ribosyl)imidazole-4-carboxamide + 5,6,7,8-Tetrahydrofolate | cytoplasm | 2.1.2.3 | - | -
IMP Cyclohydrolase | H2O + IMP ⇌ 5-Formamido-1-(5-phospho-D-ribosyl)imidazole-4-carboxamide | cytoplasm | 2.1.2.3, 3.5.4.10 | - | -
Glutamine Phosphoribosyldiphosphate Amidotransferase | L-glutamine + H2O + 5-Phospho-alpha-D-ribose 1-diphosphate → L-glutamate + Diphosphate + 5-Phospho-beta-D-ribosylamine | cytoplasm | 2.4.2.14 | WP_025448081.1 or WP_000789854.1 or HMPREF1452_RS06620 | -
phosphoribosylglycinamide synthetase | ATP + Glycine + 5-Phospho-beta-D-ribosylamine → ADP + N1-(5-Phospho-D-ribosyl)glycinamide + H+ + phosphate | cytoplasm | 6.3.4.13 | 1159080.3.1100.peg | -
phosphoribosylglycinamide formyltransferase, irreversible | 10-Formyltetrahydrofolate + N1-(5-Phospho-D-ribosyl)glycinamide → N2-Formyl-N1-(5-phospho-D-ribosyl)glycinamide + H+ + 5,6,7,8-Tetrahydrofolate | cytoplasm | 2.1.2.2 | - | -
Phosphoribosylformylglycinamidine Synthase | ATP + N2-Formyl-N1-(5-phospho-D-ribosyl)glycinamide + L-glutamine + H2O → ADP + 2-(Formamido)-N1-(5-phospho-D-ribosyl)acetamidine + L-glutamate + H+ + phosphate | cytoplasm | 6.3.5.3 | - | -
phosphoribosylaminoimidazole synthase | ATP + 2-(Formamido)-N1-(5-phospho-D-ribosyl)acetamidine → ADP + 5-amino-1-(5-phospho-D-ribosyl)imidazole + 2 H+ + phosphate | cytoplasm | 6.3.3.1 | 1159080.3.8_11.peg | -
Phosphoribosylaminoimidazole carboxylase | 5-amino-1-(5-phospho-D-ribosyl)imidazole + ATP + Bicarbonate → 5-amino-1-(5-phospho-D-ribosyl)imidazole-4-carboxylate + ADP + H+ + phosphate | cytoplasm | 4.1.1.21 | - | -
phosphoribosylaminoimidazolesuccinocarboxamide synthase | 5-amino-1-(5-phospho-D-ribosyl)imidazole-4-carboxylate + L-aspartate + ATP → (S)-2-[5-Amino-1-(5-phospho-D-ribosyl)imidazole-4-carboxamido]succinate + ADP + H+ + phosphate | cytoplasm | 6.3.2.6 | - | -

Subsystem: Purine synthesis